One subsystem of Generated by homology with MetaCyc database (JunGeng/Microbiota-D3), a genome-scale metabolic model of Coprobacillus cateniformis: 3 reactions and 3 genes.

1. alpha-D-glucose-1-phosphate cytidylyltransferase, EC 2.7.7.33
   CTP + alpha-D-glucopyranose 1-phosphate + H+ <=> CDP-alpha-D-glucose + diphosphate  (system)
   Genes: WP_117769199.1

2. CDP-D-glucose-4,6-dehydratase, EC 4.2.1.45
   CDP-alpha-D-glucose => CDP-4-dehydro-6-deoxy-alpha-D-glucose + H2O  (system)
   Genes: WP_117769198.1

3. CDP-4-dehydro-6-deoxyglucose reductase, EC 1.17.1.1
   CDP-4-dehydro-6-deoxy-alpha-D-glucose + NADH-P-OR-NOP + H+ => CDP-4-dehydro-3,6-dideoxy-alpha-D-glucose + NAD(P)+ + H2O  (system)
   Genes: WP_117769197.1

Subsystem: CDP-4-dehydro-3,6-dideoxy-D-glucose biosynthesis